Phosphatidylcholine Biosynthesis PC(22:1(13Z)/22:2(13Z,16Z)) (SMP0080830, PW081846)

Organism: Bos taurus
Category: Metabolite Pathway / Metabolic
Propagated by homology from SMP0014846

Description:
Phosphatidylcholines (PC) are a class of phospholipids that incorporate a phosphocholine headgroup into a diacylglycerol backbone. They are the most abundant phospholipid in eukaryotic cell membranes and has both structural and signalling roles. In eukaryotes, there exist two phosphatidylcholine biosynthesis pathways: the Kennedy pathway and the methylation pathway. The Kennedy pathway begins with the direct phosphorylation of free choline into phosphocholine followed by conversion into CDP-choline and subsequently phosphatidylcholine. It is the major synthesis route in animals. The methylation pathway involves the 3 successive methylations of phosphatidylethanolamine to form phosphatidylcholine. The first reaction of the Kennedy pathway involves the cytosol-localized enzyme choline/ethanolamine kinase catalyzing the conversion of choline into phosphocholine. Second, choline-phosphate cytidylyltransferase, localized to the endoplasmic reticulum membrane, catalyzes the conversion of phosphocholine to CDP-choline. Last, choline/ethanolaminephosphotransferase catalyzes phosphatidylcholine biosynthesis from CDP-choline. It requires either magnesium or manganese ions as cofactors. A parallel Kennedy pathway forms phosphatidylethanolamine from ethanolamine - the only difference being a different enzyme, ethanolamine-phosphate cytidylyltransferase, catalyzing the second step. Phosphatidylethanolamine is also synthesized from phosphatidylserine in the mitochondrial membrane by phosphatidylserine decarboxylase. Phosphatidylethanolamine funnels into the methylation pathway in which phosphatidylethanolamine N-methyltransferase (PEMT) then catalyzes three sequential N-methylation steps to convert phosphatidylethanolamine to phosphatidylcholine. PEMT uses S-adenosyl-L-methionine as a methyl donor.

Reactions and transport:
1. PS(22:1(13Z)/22:2(13Z,16Z)) => PE(22:1(13Z)/22:2(13Z,16Z)) + Carbon dioxide; enzyme: Phosphatidylserine decarboxylase proenzyme, mitochondrial (PISD)
2. Transport: PE(22:1(13Z)/22:2(13Z,16Z)) [Mitochondrial Inner Membrane] => PE(22:1(13Z)/22:2(13Z,16Z)) [Mitochondrial membrane]
3. Transport: PE(22:1(13Z)/22:2(13Z,16Z)) [Endoplasmic Reticulum Membrane] => PE(22:1(13Z)/22:2(13Z,16Z)) [Mitochondrial membrane]
4. PE(22:1(13Z)/22:2(13Z,16Z)) + S-Adenosylmethionine => S-Adenosylhomocysteine + PE-NMe(22:1(13Z)/22:2(13Z,16Z)); enzyme: Phosphatidylethanolamine N-methyltransferase (PEMT)
5. PE-NMe(22:1(13Z)/22:2(13Z,16Z)) + S-Adenosylmethionine => S-Adenosylhomocysteine + PE-NMe2(22:1(13Z)/22:2(13Z,16Z)); enzyme: Phosphatidylethanolamine N-methyltransferase (PEMT); EC 2.1.1.71
6. S-Adenosylmethionine + PE-NMe2(22:1(13Z)/22:2(13Z,16Z)) => S-Adenosylhomocysteine + PC(22:1(13Z)/22:2(13Z,16Z)); enzyme: Phosphatidylethanolamine N-methyltransferase (PEMT); EC 2.1.1.71
7. Transport: PC(22:1(13Z)/22:2(13Z,16Z)) [Endoplasmic Reticulum Membrane] => PC(22:1(13Z)/22:2(13Z,16Z)) [Mitochondrial membrane]
8. Ethanolamine + Adenosine triphosphate => Adenosine diphosphate + Hydrogen Ion + O-Phosphoethanolamine; enzyme: Choline kinase alpha (CHKA); EC 2.7.1.82
9. Cytidine triphosphate + O-Phosphoethanolamine => CDP-Ethanolamine + Pyrophosphate; enzyme: Ethanolamine-phosphate cytidylyltransferase (PCYT2); EC 2.7.7.14
10. CDP-Ethanolamine + DG(22:1(13Z)/22:2(13Z,16Z)/0:0) => Cytidine monophosphate + PE(22:1(13Z)/22:2(13Z,16Z)); enzyme: Ethanolaminephosphotransferase 1 (SELENOI)
11. Choline + Adenosine triphosphate => Adenosine diphosphate + Phosphorylcholine; enzyme: Choline kinase alpha (CHKA)
12. Cytidine triphosphate + Phosphorylcholine => CDP-Choline + Pyrophosphate; enzyme: Ethanolamine-phosphate cytidylyltransferase (PCYT2); EC 2.7.7.15
13. CDP-Choline + DG(22:1(13Z)/22:2(13Z,16Z)/0:0) => Cytidine monophosphate + Hydrogen Ion + PC(22:1(13Z)/22:2(13Z,16Z)); enzyme: Ethanolaminephosphotransferase 1 (SELENOI)

Proteins:
Phosphatidylethanolamine N-methyltransferase (PEMT, Q7YRH6); Phosphatidylserine decarboxylase proenzyme, mitochondrial (PISD, Q58DH2); Ethanolamine-phosphate cytidylyltransferase (PCYT2, Q5EA75); Choline kinase alpha (CHKA, F1MI39); Ethanolaminephosphotransferase 1 (SELENOI, Q17QM4)

Metabolites:
Adenosine diphosphate; Adenosine triphosphate; CDP-Choline; CDP-Ethanolamine; Carbon dioxide; Choline; Cytidine monophosphate; Cytidine triphosphate; DG(22:1(13Z)/22:2(13Z,16Z)/0:0); Ethanolamine; Hydrogen Ion; O-Phosphoethanolamine; PC(22:1(13Z)/22:2(13Z,16Z)); PE(22:1(13Z)/22:2(13Z,16Z)); PE-NMe(22:1(13Z)/22:2(13Z,16Z)); PE-NMe2(22:1(13Z)/22:2(13Z,16Z)); PS(22:1(13Z)/22:2(13Z,16Z)); Phosphorylcholine; Pyrophosphate; S-Adenosylhomocysteine; S-Adenosylmethionine

References:
PMID 16305752, PMID 19393038, PMID 6859873